Vitamin B12 metabolism in Bacillus thuringiensis serovar thuringiensis str IS5056
Subsystem of AGORA2 Bacillus thuringiensis serovar thuringiensis str IS5056, a genome-scale metabolic model of Bacillus thuringiensis serovar thuringiensis str IS5056, version 2.01. It holds 11 reactions and 8 genes.

1. Cobinamide adenyltransferase (CBIAT), EC 2.5.1.17
   ATP + Cobinamide + H+ <-> Adenosyl cobinamide + triphosphate(5-)  (cytosol)

2. Adenosyl cobinamide kinase (ADOCBIK), EC 2.7.1.156
   Adenosyl cobinamide + ATP -> Adenosyl cobinamide phosphate + ADP + H+  (cytosol)

3. Adenosyl cobinamide phosphate guanyltransferase (ACBIPGT), EC 2.7.1.156
   Adenosyl cobinamide phosphate + GTP + H+ -> Adenosine-GDP-cobinamide + Diphosphate  (cytosol)

4. Adenosylcobalamin 5-phosphate synthase (ADOCBLS), EC 3.1.3.73
   Adenosine-GDP-cobinamide + N1-(alpha-D-ribosyl)-5,6-dimethylbenzimidazole -> Adenosylcobalamin + GMP + H+  (cytosol)

5. Oxygen Independent coproporphyrinogen-III oxidase (CPPPGO2), EC 1.3.99.22
   2 S-Adenosyl-L-methionine + Coproporphyrinogen III -> 2 CO2 + 2 5-Deoxyadenosine + 2 L-methionine + Protoporphyrinogen IX  (cytosol)
   Genes: H175_RS04670

6. cob(I)yrinic acid a,c-diamide adenosyltransferase (CYRDAAT), EC 2.5.1.17
   ATP + Cob(I)yrinate a,c diamide + H+ -> Adenosyl cobyrinate diamide + triphosphate(5-)  (cytosol)
   Genes: 1286404.3.1443_30.peg

7. alpha-ribazole 5-phosphate phosphatase (RZ5PP), EC 3.1.3.-
   N1-(5-Phospho-alpha-D-ribosyl)-5,6-dimethylbenzimidazole + H2O -> phosphate + N1-(alpha-D-ribosyl)-5,6-dimethylbenzimidazole  (cytosol)

8. S adenosyl L methionine uroporphyrinogen III C methyltransferase (UPP3MT3)
   S-Adenosyl-L-methionine + Uroporphyrinogen III <-> S-Adenosyl-L-homocysteine + H+ + Precorrin 1  (cytosol)
   Genes: H175_RS10735 or H175_RS07165

9. S adenosyl L methionine precorrin 1 C methyltransferase (P1CM)
   S-Adenosyl-L-methionine + Precorrin 1 <-> S-Adenosyl-L-homocysteine + dihydrosirohydrochlorin  (cytosol)
   Genes: H175_RS10735 or H175_RS07165

10. sirohydrochlorin dehydrogenase (NAD) (SHCHD2), EC 1.3.1.76, 2.1.1.107
   dihydrosirohydrochlorin + NAD+ -> H+ + NADH + sirohydrochlorin  (cytosol)
   Genes: 1286404.3.1392_2.peg or 1286404.3.1394_1.peg or 1286404.3.2132_1.peg or 1286404.3.2134_2.peg

11. sirohydrochlorin ferrochelatase (SHCHF), EC 2.1.1.107, 1.3.1.76, 4.99.1.4
   Fe2+ + sirohydrochlorin -> 3 H+ + Siroheme  (cytosol)